AGORA2 Helicobacter pylori Hp P 15b: Tryptophan metabolism
Organism: Helicobacter pylori Hp P 15b
13 reactions and 20 genes.
Reactions are grouped by the subsystem they have in other AGORA2 strains.

- 2 Acetyl-CoA <-> Acetoacetyl-CoA + Coenzyme A in the cytoplasm. Acetyl Coenzyme A C-Acetyltransferase (EC 2.3.1.9), encoded by AYS16_RS06105 or AYS16_RS06105 or WP_001006933.1.
- 2-aminomuconate(2-) + Water + proton + Nicotinamide adenine dinucleotide phosphate - reduced -> 2-oxoadipate(2-) + Nicotinamide adenine dinucleotide phosphate + Ammonium in the cytoplasm. 2-Aminomuconate Reductase (EC 1.5.1.-), encoded by WP_001169395.1.
- chorismate + L-glutamine -> anthranilate + L-glutamate + proton + Pyruvate in the cytoplasm. anthranilate synthase (EC 4.1.3.27), encoded by 992108.3.642_1.peg or 992108.3.643_2.peg.
- anthranilate + 5-Phospho-alpha-D-ribose 1-diphosphate -> Diphosphate + N-(5-Phospho-D-ribosyl)anthranilate in the cytoplasm. anthranilate phosphoribosyltransferase (EC 2.4.2.18), encoded by 992108.3.644_5.peg.
- N-(5-Phospho-D-ribosyl)anthranilate <-> 1-(2-Carboxyphenylamino)-1-deoxy-D-ribulose 5-phosphate in the cytoplasm. phosphoribosylanthranilate isomerase (EC 5.3.1.24), encoded by 992108.3.645_9_6.peg.
- 1-(2-Carboxyphenylamino)-1-deoxy-D-ribulose 5-phosphate + proton -> C-(3-Indolyl)-glycerol 3-phosphate + Carbon dioxide + Water in the cytoplasm. indole-3-glycerol-phosphate synthase (EC 4.1.1.48), encoded by 992108.3.645_9_6.peg.
- C-(3-Indolyl)-glycerol 3-phosphate + L-serine -> Glyceraldehyde 3-phosphate + Water + L-tryptophan in the cytoplasm. tryptophan synthase (indoleglycerol phosphate) (EC 4.2.1.20), encoded by 992108.3.646_11.peg or 992108.3.647_10.peg.
- C-(3-Indolyl)-glycerol 3-phosphate <-> Glyceraldehyde 3-phosphate + Indole in the cytoplasm. (1S,2R)-1-C-(indol-3-yl)glycerol 3-phosphate (EC 4.2.1.20), encoded by (AYS16_RS03135 and AYS16_RS03130) or AYS16_RS01870.
- Indole + L-serine -> Water + L-tryptophan in the cytoplasm. tryptophan synthase (indole) (EC 4.2.1.122, 4.2.1.20), encoded by (AYS16_RS03130 and AYS16_RS03135) or AYS16_RS01870.
- chorismate + Ammonium -> anthranilate + Water + proton + Pyruvate in the cytoplasm. anthranilate synthase 2 (EC 4.1.3.27), encoded by AYS16_RS03110 and AYS16_RS03115.
- 5-(beta-Formylethyl)-4,6-dihydroxypicolinate + Water + Nicotinamide adenine dinucleotide phosphate <-> 5-(beta-Carboxyethyl)-4,6-dihydroxypicolinate + 2 proton + Nicotinamide adenine dinucleotide phosphate - reduced in the cytoplasm. 5-(2-Formylethyl)-4,6-dihydroxypicolinate: NADP+ Oxidoreductase, encoded by WP_000860800.1 or AYS16_RS03620.
- 5-(beta-Formylethyl)-4,6-dihydroxypicolinate + Water + Nicotinamide adenine dinucleotide <-> 5-(beta-Carboxyethyl)-4,6-dihydroxypicolinate + 2 proton + Nicotinamide adenine dinucleotide - reduced in the cytoplasm. 5-(2-Formylethyl)-4,6-dihydroxypicolinate: NAD+ Oxidoreductase, encoded by WP_000860800.1 or AYS16_RS03620.
- 2 3-hydroxyanthranilate + 4 O2 -> Cinnavalininate + 2 Hydrogen peroxide + 4 proton + 2 superoxide in the cytoplasm. Catalase (EC 1.11.1.6), encoded by AYS16_RS07045 or WP_000719530.1 or WP_000247355.1 or AYS16_RS05255.